Transport in an organism or community that the file does not name (part 2 of 2)
Subsystem of SRR9222239.asm1 (Gibbons-Lab/2021_microbiome_course_data), a genome-scale metabolic model of an organism or community that the file does not name. It holds 169 reactions and 130 genes.
The model file names no subsystems; reactions are grouped by the subsystem or pathway that their identifiers have in BiGG, VMH, KEGG or MetaCyc, so a group may be only a fragment of its pathway.

86. Tripeptide transport
   ATP [cytosol] + H2O [cytosol] + Lysine-glutamine-glycine tripeptide [extracellular space] → ADP [cytosol] + H+ [cytosol] + Lysine-glutamine-glycine tripeptide [cytosol] + Phosphate [cytosol]

87. MALTHPabc
   ATP [cytosol] + H2O [cytosol] + Maltoheptaose [extracellular space] → ADP [cytosol] + H+ [cytosol] + Maltoheptaose [cytosol] + Phosphate [cytosol]
   Genes: k141_139_32

88. Maltohexaose transport via ABC system
   ATP [cytosol] + H2O [cytosol] + Maltohexaose [extracellular space] → ADP [cytosol] + H+ [cytosol] + Maltohexaose [cytosol] + Phosphate [cytosol]
   Genes: k141_139_30 and k141_139_31 and k141_139_32

89. Maltotriose transport via ABC system, EC 3.6.3
   ATP [cytosol] + H2O [cytosol] + Maltotriose [extracellular space] → ADP [cytosol] + H+ [cytosol] + Maltotriose [cytosol] + Phosphate [cytosol]
   Genes: k141_139_31 or (k141_139_30 and k141_139_31 and k141_139_32)

90. Maltose transport via ABC system, EC 3.6.3.19
   ATP [cytosol] + H2O [cytosol] + Maltose [extracellular space] → ADP [cytosol] + H+ [cytosol] + Maltose [cytosol] + Phosphate [cytosol]
   Genes: k141_139_31 or k141_139_32 or (k141_139_30 and k141_139_31) or (k141_139_29 and k141_139_30 and k141_139_31)

91. Maltose transport via PEP:Pyr PTS
   Maltose [extracellular space] + Phosphoenolpyruvate [cytosol] → Maltose 6'-phosphate [cytosol] + Pyruvate [cytosol]
   Genes: k141_114_25 or (k141_144_44 and k141_144_45 and k141_94_24) or (k141_144_44 and k141_144_45 and k141_99_7)

92. Mannotetraose transport via ABC transporter
   ATP [cytosol] + H2O [cytosol] + Mannotetraose [extracellular space] → ADP [cytosol] + H+ [cytosol] + Mannotetraose [cytosol] + Phosphate [cytosol]

93. D-mannose transport via PEP:Pyr PTS
   D-Mannose [extracellular space] + Phosphoenolpyruvate [cytosol] → D-Mannose 6-phosphate [cytosol] + Pyruvate [cytosol]
   Genes: k141_39_26 or k141_94_149 or (k141_94_149 and k141_94_151) or (k141_94_150 and k141_94_153) or (k141_94_153 and k141_94_154) or (k141_144_44 and k141_144_45 and k141_39_26) or (k141_144_44 and k141_144_45 and k141_94_149) or (k141_144_44 and k141_144_45 and k141_94_150) or (k141_144_44 and k141_144_45 and k141_94_151) or (k141_144_44 and k141_144_45 and k141_39_26 and k141_94_24)

94. Melibiose transport (transport mechanism unknown - evidence from biolog data)
   Melibiose [extracellular space] ⇌ Melibiose [cytosol]

95. Melibiose transport via ABC system (import)
   ATP [cytosol] + H2O [cytosol] + Melibiose [extracellular space] → ADP [cytosol] + H+ [cytosol] + Melibiose [cytosol] + Phosphate [cytosol]
   Genes: k141_139_31

96. D-methionine transport via ABC system
   ATP [cytosol] + H2O [cytosol] + D-Methionine [extracellular space] → ADP [cytosol] + H+ [cytosol] + D-Methionine [cytosol] + Phosphate [cytosol]
   Genes: (k141_94_129 and k141_94_130) or (k141_94_127 and k141_94_129 and k141_94_130) or (k141_32_12 and k141_73_6 and k141_77_44 and k141_94_126)

97. L-Methionine S-oxide transport via ABC system
   ATP [cytosol] + H2O [cytosol] + L-Methionine Sulfoxide [extracellular space] → ADP [cytosol] + H+ [cytosol] + L-Methionine Sulfoxide [cytosol] + Phosphate [cytosol]
   Genes: k141_94_130 or (k141_94_127 and k141_94_130)

98. L-Methionine R-oxide transport via ABC system
   ATP [cytosol] + H2O [cytosol] + L-methionine-R-sulfoxide [extracellular space] → ADP [cytosol] + H+ [cytosol] + L-methionine-R-sulfoxide [cytosol] + Phosphate [cytosol]
   Genes: k141_94_130 or (k141_94_127 and k141_94_130)

99. L methionine R oxide transport via ABC system
   ATP [cytosol] + H2O [cytosol] + L methionine R oxide [extracellular space] → ADP [cytosol] + H+ [cytosol] + L methionine R oxide [cytosol] + Phosphate [cytosol]
   Genes: (k141_94_129 and k141_94_130) or (k141_32_12 and k141_73_6 and k141_77_44 and k141_94_126)

100. L methionine S oxide transport via ABC system
   ATP [cytosol] + H2O [cytosol] + L Methionine S oxide [extracellular space] → ADP [cytosol] + H+ [cytosol] + L Methionine S oxide [cytosol] + Phosphate [cytosol]
   Genes: (k141_94_129 and k141_94_130) or (k141_32_12 and k141_73_6 and k141_77_44 and k141_94_126)

101. L-methionine transport via ABC system
   ATP [cytosol] + H2O [cytosol] + L-Methionine [extracellular space] → ADP [cytosol] + H+ [cytosol] + L-Methionine [cytosol] + Phosphate [cytosol]
   Genes: k141_155_10 or k141_155_9 or k141_77_44 or k141_94_130 or k141_96_19 or k141_96_20 or (k141_94_127 and k141_94_130) or (k141_94_129 and k141_94_130) or (k141_94_127 and k141_94_129 and k141_94_130) or (k141_32_12 and k141_73_6 and k141_77_44 and k141_94_126)

102. Mannitol transport via PEP:Pyr PTS
   D-Mannitol [extracellular space] + Phosphoenolpyruvate [cytosol] → D-Mannitol 1-phosphate [cytosol] + Pyruvate [cytosol]
   Genes: k141_144_44 and k141_144_45

103. Molybdate transport via ABC system, EC 3.6.3.29
   ATP [cytosol] + H2O [cytosol] + Molybdate [extracellular space] → ADP [cytosol] + H+ [cytosol] + Molybdate [cytosol] + Phosphate [cytosol]
   Genes: k141_19_10 or k141_93_39

104. Methanesulfonate transport via ABC system
   ATP [cytosol] + H2O [cytosol] + Methanesulfonate [extracellular space] → ADP [cytosol] + H+ [cytosol] + Methanesulfonate [cytosol] + Phosphate [cytosol]
   Genes: k141_15_93

105. Nitrite transport in via proton symport, reversible
   H+ [extracellular space] + Nitrite [extracellular space] → H+ [cytosol] + Nitrite [cytosol]
   Genes: k141_61_40

106. OXAt_1
   Oxalate [extracellular space] ⇌ Oxalate [cytosol]

107. L phenylalanine reversible transport via proton symport
   H+ [extracellular space] + L-Phenylalanine [extracellular space] → H+ [cytosol] + L-Phenylalanine [cytosol]
   Genes: k141_72_21

108. Phosphate transport via ABC system, EC 3.6.3.27
   ATP [cytosol] + H2O [cytosol] + Phosphate [extracellular space] → ADP [cytosol] + H+ [cytosol] + 2 Phosphate [cytosol]
   Genes: k141_139_15 or k141_139_16 or k141_139_17 or k141_139_18 or k141_139_19 or (k141_139_17 and k141_139_19) or (k141_139_16 and k141_139_17 and k141_139_19) or (k141_139_15 and k141_139_16 and k141_139_17 and k141_139_19) or (k141_139_15 and k141_139_16 and k141_139_17 and k141_139_18 and k141_139_19)

109. Phosphate transport in/out via three Na+ symporter
   3 Sodium [extracellular space] + Phosphate [extracellular space] → 3 Sodium [cytosol] + Phosphate [cytosol]
   Genes: k141_72_15

110. Propanoyl phosphate transport (transport mechanism unknown - evidence from biolog data)
   Propanoyl phosphate [extracellular space] ⇌ Propanoyl phosphate [cytosol]

111. Diphosphate transport in via ABC system
   ATP [cytosol] + H2O [cytosol] + Diphosphate [extracellular space] → ADP [cytosol] + H+ [cytosol] + Phosphate [cytosol] + Diphosphate [cytosol]
   Genes: k141_139_15 and k141_139_16 and k141_139_17 and k141_139_18 and k141_139_19

112. Tripeptide Opp3 transport
   ATP [cytosol] + H2O [cytosol] + Proline-histidine-glutamine tripeptide [extracellular space] → ADP [cytosol] + H+ [cytosol] + Phosphate [cytosol] + Proline-histidine-glutamine tripeptide [cytosol]
   Genes: k141_15_58 and k141_15_59 and k141_61_51

113. L-proline transport via ABC system
   ATP [cytosol] + H2O [cytosol] + L-Proline [extracellular space] → ADP [cytosol] + H+ [cytosol] + Phosphate [cytosol] + L-Proline [cytosol]
   Genes: k141_155_10 or k141_155_9 or k141_39_42 or k141_58_23 or k141_77_44 or k141_93_39 or k141_96_19 or k141_96_20 or (k141_58_23 and k141_58_24)

114. Putrescine transport via ABC system, EC 3.6.3.31
   ATP [cytosol] + H2O [cytosol] + Putrescine [extracellular space] → ADP [cytosol] + H+ [cytosol] + Phosphate [cytosol] + Putrescine [cytosol]
   Genes: k141_10_13 or k141_157_35 or k141_32_58 or k141_57_23 or (k141_57_21 and k141_57_22 and k141_57_23) or (k141_57_20 and k141_57_21 and k141_57_22 and k141_57_23)

115. Riboflavin transport in via proton symport
   H+ [extracellular space] + Riboflavin C17H20N4O6 [extracellular space] → H+ [cytosol] + Riboflavin C17H20N4O6 [cytosol]
   Genes: k141_10_13 and k141_10_14 and k141_10_15

116. L-Rhamnose transport (transport mechanism unknown - evidence from biolog data)
   L-Rhamnose [extracellular space] ⇌ L-Rhamnose [cytosol]

117. L-rhamnose transport (ATP-dependent)
   ATP [cytosol] + H2O [cytosol] + L-Rhamnose [extracellular space] → ADP [cytosol] + H+ [cytosol] + Phosphate [cytosol] + L-Rhamnose [cytosol]
   Genes: k141_15_58 and k141_15_59

118. Salicin transport via PEP:Pyr PTS
   Phosphoenolpyruvate [cytosol] + Salicin [extracellular space] → Pyruvate [cytosol] + Salicin 6-phosphate [cytosol]
   Genes: (k141_114_25 and k141_144_45) or (k141_144_44 and k141_144_45) or (k141_144_44 and k141_144_45 and k141_72_23)

119. SALCt
   Salicylate [extracellular space] ⇌ Salicylate [cytosol]

120. Tripeptide transport
   ATP [cytosol] + H2O [cytosol] + Serine-glutamine-glycine tripeptide [extracellular space] → ADP [cytosol] + H+ [cytosol] + Phosphate [cytosol] + Serine-glutamine-glycine tripeptide [cytosol]
   Genes: k141_15_58 and k141_15_59 and k141_61_51

121. L-serine transport via ABC system (periplasm)
   ATP [cytosol] + H2O [cytosol] + L-Serine [periplasm] → ADP [cytosol] + H+ [cytosol] + Phosphate [cytosol] + L-Serine [cytosol]
   Genes: k141_94_181 and k141_94_182 and k141_94_183 and k141_94_184

122. L serine reversible transport via proton symport
   H+ [extracellular space] + L-Serine [extracellular space] → H+ [cytosol] + L-Serine [cytosol]
   Genes: k141_72_21

123. Siderophore Mediated Iron Acquisition: Staphyloferrin A transport via ABC
   ATP [cytosol] + H2O [cytosol] + Iron bound extracellular staphyloferrin B [extracellular space] → ADP [cytosol] + Fe2+ [cytosol] + H+ [cytosol] + Phosphate [cytosol] + Staphyloferrin B [cytosol]
   Genes: k141_108_4 and k141_108_5

124. STFRNBt
   Staphyloferrin B [cytosol] → Staphyloferrin B [extracellular space]
   Genes: k141_155_25

125. Siderophore Mediated Iron Acquisition: Staphyloferrin B transport via ABC
   ATP [cytosol] + H2O [cytosol] + Iron bound extracellular staphyloferrin A [extracellular space] → ADP [cytosol] + Fe2+ [cytosol] + H+ [cytosol] + Phosphate [cytosol] + Staphyloferrin A [cytosol]
   Genes: k141_108_5

126. Siderophore Mediated Iron Acquisition: Staphyloferrin A export
   ATP [cytosol] + H2O [cytosol] + Staphyloferrin A [cytosol] → ADP [cytosol] + H+ [cytosol] + Phosphate [cytosol] + Staphyloferrin A [extracellular space]
   Genes: k141_108_4 and k141_108_5

127. Sulfate transport in via proton symport
   H+ [extracellular space] + Sulfate [extracellular space] → H+ [cytosol] + Sulfate [cytosol]
   Genes: k141_22_5

128. Spermidine transport via ABC system, EC 3.6.3.31
   ATP [cytosol] + H2O [cytosol] + Spermidine [extracellular space] → ADP [cytosol] + H+ [cytosol] + Phosphate [cytosol] + Spermidine [cytosol]
   Genes: k141_57_21 or k141_57_23 or (k141_57_21 and k141_57_22 and k141_57_23) or (k141_57_20 and k141_57_21 and k141_57_22 and k141_57_23)

129. Sucrose ABC transporter (periplasm)
   ATP [cytosol] + H2O [cytosol] + Sucrose [periplasm] → ADP [cytosol] + H+ [cytosol] + Phosphate [cytosol] + Sucrose [cytosol]
   Genes: k141_139_32

130. Sucrose transport via PEP:Pyr PTS
   Phosphoenolpyruvate [cytosol] + Sucrose [extracellular space] → Pyruvate [cytosol] + Sucrose 6-phosphate [cytosol]
   Genes: k141_19_24 or (k141_144_44 and k141_144_45) or (k141_144_44 and k141_144_45 and k141_19_24) or (k141_144_44 and k141_144_45 and k141_65_7)

131. Sulfate transport via ABC system, EC 3.6.3.25
   ATP [cytosol] + H2O [cytosol] + Sulfate [extracellular space] → ADP [cytosol] + H+ [cytosol] + Phosphate [cytosol] + Sulfate [cytosol]
   Genes: k141_19_55 or k141_22_5 or k141_93_39 or k141_94_65 or (k141_139_16 and k141_57_22 and k141_94_65)

132. Sulfur diffusion
   Sulfur [extracellular space] ⇌ Sulfur [cytosol]
   Genes: none (spontaneous)

133. Tartrate/succinate antiporter
   Succinate [cytosol] + L-tartrate [extracellular space] ⇌ Succinate [extracellular space] + L-tartrate [cytosol]

134. Thiamine transport via ABC system
   ATP [cytosol] + H2O [cytosol] + Thiamin [extracellular space] → ADP [cytosol] + H+ [cytosol] + Phosphate [cytosol] + Thiamin [cytosol]
   Genes: k141_94_134 or (k141_94_134 and k141_94_135)

135. L threonine reversible transport via proton symport
   H+ [extracellular space] + L-Threonine [extracellular space] → H+ [cytosol] + L-Threonine [cytosol]
   Genes: k141_72_21

136. Trehalose  transport via ABC system
   ATP [cytosol] + H2O [cytosol] + Trehalose [extracellular space] → ADP [cytosol] + H+ [cytosol] + Phosphate [cytosol] + Trehalose [cytosol]
   Genes: k141_139_31 or k141_139_32

137. Trehalose transport via PEP:Pyr PTS, EC 2.7.1.69
   Phosphoenolpyruvate [cytosol] + Trehalose [extracellular space] → Pyruvate [cytosol] + Alpha,alpha'-Trehalose 6-phosphate [cytosol]
   Genes: k141_94_24 or (k141_144_44 and k141_144_45 and k141_19_24)

138. L tryptophan reversible transport via proton symport
   H+ [extracellular space] + L-Tryptophan [extracellular space] → H+ [cytosol] + L-Tryptophan [cytosol]
   Genes: k141_72_21

139. Thiosulfate permease
   H+ [extracellular space] + Thiosulfate [extracellular space] → H+ [cytosol] + Thiosulfate [cytosol]
   Genes: k141_61_24

140. Thiosulfate transport via ABC system, EC 3.6.3.25
   ATP [cytosol] + H2O [cytosol] + Thiosulfate [extracellular space] → ADP [cytosol] + H+ [cytosol] + Phosphate [cytosol] + Thiosulfate [cytosol]
   Genes: k141_93_39 or k141_94_65

141. L tyrosine reversible transport via proton symport
   H+ [extracellular space] + L-Tyrosine [extracellular space] → H+ [cytosol] + L-Tyrosine [cytosol]
   Genes: k141_72_21

142. Urate permease
   H+ [extracellular space] + Urate [extracellular space] → H+ [cytosol] + Urate [cytosol]
   Genes: k141_77_28

143. Uracil transport in via proton symport
   H+ [extracellular space] + Uracil [extracellular space] → H+ [cytosol] + Uracil [cytosol]
   Genes: k141_124_7 or k141_77_28

144. L-valine transport via ABC system
   ATP [cytosol] + H2O [cytosol] + L-Valine [extracellular space] → ADP [cytosol] + H+ [cytosol] + Phosphate [cytosol] + L-Valine [cytosol]
   Genes: k141_155_10 or k141_155_9 or k141_77_44 or k141_96_19 or k141_96_20 or (k141_94_181 and k141_94_182 and k141_94_183 and k141_94_184)

145. L valine reversible transport via proton symport
   H+ [extracellular space] + L-Valine [extracellular space] → H+ [cytosol] + L-Valine [cytosol]
   Genes: k141_77_35

146. Xanthine transport in via proton symport
   H+ [extracellular space] + Xanthine [extracellular space] → H+ [cytosol] + Xanthine [cytosol]
   Genes: k141_77_28

147. D-xylose transport via ABC system
   ATP [cytosol] + H2O [cytosol] + D-Xylose [extracellular space] → ADP [cytosol] + H+ [cytosol] + Phosphate [cytosol] + D-Xylose [cytosol]
   Genes: k141_77_30 or k141_78_10 or (k141_15_58 and k141_15_59)

148. Zinc transport via ABC system, EC 3.6.3.5
   ATP [cytosol] + H2O [cytosol] + Zinc [extracellular space] → ADP [cytosol] + H+ [cytosol] + Phosphate [cytosol] + Zinc [cytosol]
   Genes: k141_144_13 or (k141_144_12 and k141_144_13) or (k141_144_13 and k141_96_28) or (k141_94_21 and k141_94_22) or (k141_94_21 and k141_94_22 and k141_96_28)

149. Facilitated diffusion
   Folate [extracellular space] → Folate [cytosol]
   Genes: k141_10_13 and k141_10_14 and k141_10_15

150. Acetoin transport via ABC system
   R Acetoin [extracellular space] + ATP [cytosol] + H2O [cytosol] → R Acetoin [cytosol] + ADP [cytosol] + H+ [cytosol] + Phosphate [cytosol]
   Genes: k141_124_13 or (k141_124_13 and k141_124_14 and k141_94_4)

151. Acetoin efflux  via ABC system
   R Acetoin [cytosol] + ATP [cytosol] + H2O [cytosol] → R Acetoin [extracellular space] + ADP [cytosol] + H+ [cytosol] + Phosphate [cytosol]
   Genes: k141_124_13 and k141_124_14 and k141_94_4

152. Choline transport via ABC system
   ATP [cytosol] + Choline [extracellular space] + H2O [cytosol] → ADP [cytosol] + Choline [cytosol] + H+ [cytosol] + Phosphate [cytosol]
   Genes: k141_58_23 or (k141_58_23 and k141_58_24)

153. T00114b
   ATP [cytosol] + Choline [cytosol] + H2O [cytosol] → ADP [cytosol] + Choline [extracellular space] + H+ [cytosol] + Phosphate [cytosol]
   Genes: k141_58_23

154. Cobalt (Co+2) transport via diffusion (extracellular to cytoplasm)
   Co2+ [cytosol] ⇌ Co2+ [extracellular space]
   Genes: k141_139_49 or k141_19_38

155. Cobalt transport via ABC system
   ATP [cytosol] + Co2+ [extracellular space] + H2O [cytosol] → ADP [cytosol] + Co2+ [cytosol] + H+ [cytosol] + Phosphate [cytosol]
   Genes: k141_10_14 or k141_94_125 or k141_94_134 or (k141_10_13 and k141_10_14 and k141_10_15)

156. Copper transport via ABC system, EC 3.6.3.4
   ATP [cytosol] + Copper [extracellular space] + H2O [cytosol] → ADP [cytosol] + Copper [cytosol] + H+ [cytosol] + Phosphate [cytosol]
   Genes: k141_157_24

157. Copper export via ATPase, EC 3.6.3.4
   ATP [cytosol] + Copper [cytosol] + H2O [cytosol] → ADP [cytosol] + Copper [extracellular space] + H+ [cytosol] + Phosphate [cytosol]
   Genes: k141_157_24

158. Potassium transport via uniport (facilitated diffusion)
   Potassium [extracellular space] ⇌ Potassium [cytosol]
   Genes: k141_15_73 or k141_94_107 or k141_94_136

159. Ammonium transport out via K+ antiport
   Potassium [cytosol] + Ammonium [extracellular space] → Potassium [extracellular space] + Ammonium [cytosol]
   Genes: k141_72_8

160. Magnesium transport via ABC system, EC 3.6.3.2
   ATP [cytosol] + H2O [cytosol] + Magnesium [extracellular space] → ADP [cytosol] + H+ [cytosol] + Magnesium [cytosol] + Phosphate [cytosol]
   Genes: k141_158_28 or k141_19_38

161. Magnesium transport in/out via permease (no H+)
   Magnesium [cytosol] ⇌ Magnesium [extracellular space]
   Genes: k141_139_49 or k141_19_38

162. Manganese transport via ABC system, EC 3.6.3.35
   ATP [cytosol] + H2O [cytosol] + Manganese [extracellular space] → ADP [cytosol] + H+ [cytosol] + Manganese [cytosol] + Phosphate [cytosol]
   Genes: k141_19_37 or (k141_144_12 and k141_144_13) or (k141_144_11 and k141_144_12 and k141_144_13)

163. T0034b, EC 3.6.3.35
   ATP [cytosol] + H2O [cytosol] + Manganese [cytosol] → ADP [cytosol] + H+ [cytosol] + Manganese [extracellular space] + Phosphate [cytosol]
   Genes: k141_144_12

164. Manganese transport in via proton symport
   H+ [extracellular space] + Manganese [extracellular space] → H+ [cytosol] + Manganese [cytosol]
   Genes: k141_27_16

165. Mn2t
   2 H+ [extracellular space] + Manganese [cytosol] → 2 H+ [cytosol] + Manganese [extracellular space]
   Genes: k141_27_16

166. Nickel transport via ABC system, EC 3.6.3.24
   ATP [cytosol] + H2O [cytosol] + Nickel [extracellular space] → ADP [cytosol] + H+ [cytosol] + Nickel [cytosol] + Phosphate [cytosol]
   Genes: k141_94_129 or (k141_15_56 and k141_15_93)

167. Nickel transport in/out via permease(noH+)
   Nickel [cytosol] ⇌ Nickel [extracellular space]

168. D-ribose transport via ABC system, EC 3.6.3.17
   ATP [cytosol] + H2O [cytosol] + D-Ribose [extracellular space] → ADP [cytosol] + H+ [cytosol] + Phosphate [cytosol] + D-Ribose [cytosol]
   Genes: k141_139_32 or k141_78_10 or (k141_78_10 and k141_94_181)

169. D ribose transport out via ABC system
   ATP [cytosol] + H2O [cytosol] + D-Ribose [cytosol] → ADP [cytosol] + H+ [cytosol] + Phosphate [cytosol] + D-Ribose [extracellular space]
   Genes: k141_78_10 and k141_94_181